762948.4 (emmamglass/PATHGENN): Biosynthesis of type II polyketide products
Organism: Rothia dentocariosa ATCC 17931
5 reactions and 3 genes.
The model file names no subsystems; reactions are grouped by the subsystem or pathway that their identifiers have in BiGG, VMH, KEGG or MetaCyc, so a group may be only a fragment of its pathway.
The model names genes by KEGG entries, such as mau:Micau_3999. These are probably homologs, not this organism's own genes.

- Plicamycin -> 4'-keto-mithramycin + 2 H+ in the cytosol. R09354, encoded by ag:CAK50787.
- NAME <-> (1R,2S)-2,7-dihydroxy-1-(methoxycarbonyl)-2-methyl-4,6,11-trioxo-1,2,3,4,6,11-hexahydrotetracen-5-olate in the cytosol. R09328 (EC 5.5.1.26), encoded by mau:Micau_3999.
- NAME <-> Auraviketone in the cytosol. rxn07141 (EC 5.5.1.23), encoded by mau:Micau_3999.
- Aklanonic acid methyl ester <-> Aklaviketone in the cytosol. rxn04513, encoded by mau:Micau_3999.
- (S)-DNPA + 2 H+ <-> 5-Deoxodihydrokalafungin in the cytosol. rxn04527, encoded by sdv:BN159_2506.